Chlorocyclohexane and chlorobenzene degradation in Francisella tularensis subsp. tularensis SCHU S4
Subsystem of 177416.18 (emmamglass/Bacterial_Pathogens_GENRE_Database), a genome-scale metabolic model of Francisella tularensis subsp. tularensis SCHU S4. It holds 9 reactions and 3 genes.
The model file names no subsystems; reactions are grouped by the subsystem or pathway that their identifiers have in BiGG, VMH, KEGG or MetaCyc, so a group may be only a fragment of its pathway.
Gene identifiers with a prefix, such as xba:C7S18_18470, appear to be sequence matches in KEGG and can belong to other species.

reaction | equation | compartment | EC | gene rule | PMID
4-carboxymethylenebut-2-en-4-olide lactonohydrolase | trans-4-Carboxymethylenebut-2-en-4-olide + H2O <=> Maleylacetate + H+ | cytosol | 3.1.1.45 | xba:C7S18_18470 or srub:C2R22_03425 | -
4-Carboxymethylenebut-2-en-4-olide lactonohydrolase | 4-Carboxymethylenebut-2-en-4-olide + H2O <=> H+ + Maleylacetate | cytosol | 3.1.1.45 | xba:C7S18_18470 or srub:C2R22_03425 | -
4-carboxymethylenebut-2-en-4-olide lactonohydrolase | 2,5-Dichloro-carboxymethylenebut-2-en-4-olide + H2O => 2,5-Dichloro-4-oxohex-2-enedioate + H+ | cytosol | 3.1.1.45 | xba:C7S18_18470 or srub:C2R22_03425 | -
2,3,5-trichlorodienelactone lactonohydrolase | 2,3,5-Trichlorodienelactone + H2O => 2,3,5-Trichloromaleylacetate + H+ | cytosol | 3.1.1.45 | xba:C7S18_18470 or srub:C2R22_03425 | -
Protoanemonin lactonohydrolase | Protoanemonin + H2O <=> cis-Acetylacrylate + H+ | cytosol | 3.1.1.45 | xba:C7S18_18470 or srub:C2R22_03425 | -
1,3,4,6-Tetrachloro-1,4-cyclohexadiene chlorohydrolase | 1,3,4,6-Tetrachloro-1,4-cyclohexadiene + H2O <=> H+ + Cl- + 2,4,5-Trichloro-2,5-cyclohexadiene-1-ol | cytosol | 3.8.1.5 | dia:Dtpsy_1592 | -
LINB2-RXN | 2,4,5-Trichloro-2,5-cyclohexadiene-1-ol + H2O <=> 2,5-Dichloro-2,5-cyclohexadiene-1,4-diol + H+ + Cl- | cytosol | 3.8.1.5 | dia:Dtpsy_1592 | -
beta-hexachlorocyclohexane halidohydrolase | beta-BHC + H2O <=> beta-2,3,4,5,6-Pentachlorocyclohexanol + H+ + Cl- | cytosol | 3.8.1.5 | dia:Dtpsy_1592 | -
beta-2,3,4,5,6-Pentachlorocyclohexanol halidohydrolase | H2O + beta-2,3,4,5,6-Pentachlorocyclohexanol <=> beta-2,3,5,6-Tetrachloro-1,4-cyclohexanediol + H+ + Cl- | cytosol | 3.8.1.5 | dia:Dtpsy_1592 | -